One subsystem of Path2Models BMID000000142270, a genome-scale metabolic model of Mycoplasma gallisepticum NY01_2001.047-5-1P: 4 reactions and 4 genes.
The model assigns no subsystems; reactions are grouped by the KEGG pathway of their KEGG reaction, so a group may be only a fragment of its pathway. Arrows are two-way because the pipeline did not curate directions.

- a 1,2-diacylglycerol-3-phosphate + CoA <=> 1-acyl-sn-glycerol 3-phosphate + acyl-CoA in the intracellular. acyl-CoA:1-acyl-sn-glycerol-3-phosphate 2-O-acyltransferase (EC 2.3.1.51), encoded by HFMG01NYA_3061. KEGG R02241.
- CoA + 1-acyl-sn-glycerol 3-phosphate <=> acyl-CoA + sn-glycerol 3-phosphate(2-) in the intracellular. acyl-CoA:sn-glycerol-3-phosphate 1-O-acyltransferase (EC 2.3.1.15), encoded by HFMG01NYA_2938 or HFMG01NYA_3758. KEGG R00851.
- H(+) + sn-glycerol 3-phosphate(2-) + ADP <=> ATP + alditol in the intracellular. ATP:glycerol 3-phosphotransferase (EC 2.7.1.30), encoded by HFMG01NYA_0093. KEGG R00847.
- H2O + sn-glycerol 3-phosphate(2-) <=> alditol + phosphate in the intracellular. sn-glycerol-3-phosphate phosphohydrolase (EC 3.1.3.21), encoded by HFMG01NYA_0093. KEGG R00841.

Subsystem: Glycerolipid metabolism